Citrate cycle (TCA cycle) in Fusobacterium vincentii ChDC F8
Subsystem of 1307427.5 (emmamglass/PATHGENN), a genome-scale metabolic model of Fusobacterium vincentii ChDC F8. It holds 5 reactions and 6 genes.
The model file names no subsystems; reactions are grouped by the subsystem or pathway that their identifiers have in BiGG, VMH, KEGG or MetaCyc, so a group may be only a fragment of its pathway.
Identifiers like fnc:HMPREF0946_01907 are KEGG genes, often of other species, which seem to stand in for this genome's matching genes.

1. Complex_II (rxn30643_c), EC 1.3.5.1
   Succinate + Q ⇌ Fumarate + QH2  (cytosol)
   Genes: fnc:HMPREF0946_01907 or fmo:C4N19_08500 or fva:FV113G1_03730

2. Fumarate Hydratase (rxn33856_c), EC 4.2.1.2
   L-Malate ⇌ H2O + Fumarate  (cytosol)
   Genes: ccv:CCV52592_0433

3. Pyruvic Carboxylase (rxn28116_c), EC 6.4.1.1
   ATP + Pyruvate + H2CO3 → ADP + Phosphate + Oxaloacetate + H+  (cytosol)
   Genes: acou:A5CBH24_22560

4. Aconitate Hydratase (rxn33231_c), EC 4.2.1.3, 4.2.1.4
   Citrate ⇌ H2O + cis-Aconitate  (cytosol)
   Genes: hyf:DTO96_101282

5. Aconitate Hydratase, Cytoplasmic, Putative / Citrate Hydro-Lyase/Aconitase, Putative (rxn34304_c), EC 4.2.1.3
   cis-Aconitate + H2O ⇌ Isocitrate  (cytosol)
   Genes: hyf:DTO96_101282

Genes: fnc:HMPREF0946_01907, fmo:C4N19_08500, fva:FV113G1_03730, ccv:CCV52592_0433, acou:A5CBH24_22560, hyf:DTO96_101282